A KEGG organism pathway
Organism: Citrobacter freundii CFNIH1 (Prokaryotes > Bacteria > Enterobacteria > Citrobacter) (part 7 of 10)
The steps and any description are KEGG's general ones. This genome's genes are matched to them by orthology.

Further reactions:
* D-Ribose 5-phosphate <=> 5-Phospho-alpha-D-ribose 1-diphosphate. ATP + D-Ribose 5-phosphate <=> AMP + 5-Phospho-alpha-D-ribose 1-diphosphate (R01049, EC 2.7.6.1). Catalysed by ribose-phosphate pyrophosphokinase: CFNIH1_04495, CFNIH1_19550.
* 2-Oxoadipate <=> Glutaryl-CoA. 2-Oxoadipate + CoA + NAD+ <=> Glutaryl-CoA + CO2 + NADH + H+ (R01933, EC 1.2.1.-). Catalysed by dihydrolipoyl dehydrogenase: CFNIH1_10285; 2-oxoglutarate dehydrogenase E2 component (dihydrolipoamide succinyltransferase): CFNIH1_13705.
* Malonyl-[acyl-carrier protein] + Hexadecanoyl-[acp] <=> 3-Oxostearoyl-[acp]. Hexadecanoyl-[acp] + Malonyl-[acyl-carrier protein] <=> 3-Oxostearoyl-[acp] + Acyl-carrier protein + CO2 (R07762, EC 2.3.1.179, 2.3.1.41). Catalysed by 3-oxoacyl-[acyl-carrier-protein] synthase I: CFNIH1_23170; 3-oxoacyl-[acyl-carrier-protein] synthase II: CFNIH1_15480.
* 3-Oxostearoyl-[acp] <=> (3R)-3-Hydroxyoctadecanoyl-[acyl-carrier protein]. 3-Oxostearoyl-[acp] + NADPH + H+ <=> (3R)-3-Hydroxyoctadecanoyl-[acyl-carrier protein] + NADP+ (R07763, EC 1.1.1.100). Catalysed by 3-oxoacyl-[acyl-carrier protein] reductase: CFNIH1_14370, fabG.
* (3R)-3-Hydroxyoctadecanoyl-[acyl-carrier protein] <=> (2E)-Octadecenoyl-[acp]. (3R)-3-Hydroxyoctadecanoyl-[acyl-carrier protein] <=> (2E)-Octadecenoyl-[acp] + H2O (R07764, EC 2.3.1.-, 4.2.1.-). Catalysed by 3-hydroxyacyl-[acyl-carrier-protein] dehydratase: CFNIH1_10580.
* (2E)-Octadecenoyl-[acp] <=> Octadecanoyl-[acyl-carrier protein]. (2E)-Octadecenoyl-[acp] + NADH + H+ <=> Octadecanoyl-[acyl-carrier protein] + NAD+ (R07765, EC 1.3.1.9). Catalysed by enoyl-[acyl-carrier protein] reductase I: CFNIH1_18785.
* Octanoic acid <=> [Lipoyl-carrier protein E2]-N6-octanoyl-L-lysine. ATP + Octanoic acid + Lipoyl-carrier protein E2 <=> [Lipoyl-carrier protein E2]-N6-octanoyl-L-lysine + AMP + Diphosphate (R12429, EC 6.3.1.20). Catalysed by lipoate---protein ligase: lplA (CFNIH1_09645).
* Retinol <=> Retinal. Retinol + NAD+ <=> Retinal + NADH + H+ (R02124, EC 1.1.1.1). Catalysed by S-(hydroxymethyl)glutathione dehydrogenase / alcohol dehydrogenase: CFNIH1_18300.
* CoA <=> Acyl-carrier protein. CoA + Apo-[acyl-carrier protein] <=> Adenosine 3',5'-bisphosphate + Acyl-carrier protein (R01625, EC 2.7.8.7, 2.7.8.-). Catalysed by holo-[acyl-carrier protein] synthase: acpS (CFNIH1_24220); enterobactin synthetase component D / holo-[acyl-carrier protein] synthase: CFNIH1_13010; 4'-phosphopantetheinyl transferase: CFNIH1_05000.
* Acyl-carrier protein <=> Pantetheine 4'-phosphate. Acyl-carrier protein + H2O <=> Pantetheine 4'-phosphate + Apo-[acyl-carrier protein] (R01623, EC 3.1.4.14). Catalysed by acyl carrier protein phosphodiesterase: CFNIH1_12110.
* Pantetheine 4'-phosphate <=> Dephospho-CoA. Dephospho-CoA + H2O <=> Pantetheine 4'-phosphate + AMP (R03036, EC 3.6.1.9). Catalysed by nucleoside triphosphate diphosphatase: mazG (CFNIH1_00845).
* Butanoyl-CoA <=> Acetoacetyl-CoA. Butanoyl-CoA + Acetoacetate <=> Butanoic acid + Acetoacetyl-CoA (R01365, EC 2.8.3.9). Catalysed by acetate CoA/acetoacetate CoA-transferase alpha subunit: CFNIH1_22730; acetate CoA/acetoacetate CoA-transferase beta subunit: CFNIH1_22735.
* Acetoacetyl-CoA <=> Acetoacetate. Succinyl-CoA + Acetoacetate <=> Succinate + Acetoacetyl-CoA (R00410, EC 2.8.3.5). Catalysed by 3-oxoacid CoA-transferase subunit A: CFNIH1_17860; 3-oxoacid CoA-transferase subunit B: CFNIH1_17865.
* Acetoacetyl-CoA <=> Acetoacetate. Acetoacetyl-CoA + Acetate <=> Acetoacetate + Acetyl-CoA (R01359, EC 2.8.3.8). Catalysed by acetate CoA/acetoacetate CoA-transferase alpha subunit: CFNIH1_22730; acetate CoA/acetoacetate CoA-transferase beta subunit: CFNIH1_22735; acetate CoA-transferase: CFNIH1_16765.
* Acetoacetyl-CoA <=> (S)-3-Hydroxybutanoyl-CoA. (S)-3-Hydroxybutanoyl-CoA + NADP+ <=> Acetoacetyl-CoA + NADPH + H+ (R01976, EC 1.1.1.157). Catalysed by 3-hydroxybutyryl-CoA dehydrogenase: CFNIH1_17875.
* (S)-3-Hydroxybutanoyl-CoA <=> (R)-3-Hydroxybutanoyl-CoA (R03276, EC 5.1.2.3). Catalysed by 3-hydroxyacyl-CoA dehydrogenase / enoyl-CoA hydratase / 3-hydroxybutyryl-CoA epimerase: fadJ; 3-hydroxyacyl-CoA dehydrogenase / enoyl-CoA hydratase / 3-hydroxybutyryl-CoA epimerase / enoyl-CoA isomerase: fadB.
* Crotonoyl-CoA <=> Butanoyl-CoA. Butanoyl-CoA + NAD+ <=> Crotonoyl-CoA + NADH + H+ (R01171, EC 1.3.1.44). Catalysed by enoyl-[acyl-carrier protein] reductase / trans-2-enoyl-CoA reductase (NAD+): CFNIH1_03990.
* 3-Oxopropanoate <=> beta-Alanine. beta-Alanine + 2-Oxoglutarate <=> 3-Oxopropanoate + L-Glutamate (R00908, EC 2.6.1.19). Catalysed by 4-aminobutyrate aminotransferase: CFNIH1_17030; 4-aminobutyrate aminotransferase / (S)-3-amino-2-methylpropionate transaminase / 5-aminovalerate transaminase: CFNIH1_00310.
* Propanoyl-CoA <=> Propanoyl phosphate. Propanoyl-CoA + Orthophosphate <=> Propanoyl phosphate + CoA (R00921, EC 2.3.1.222, 2.3.1.8). Catalysed by phosphate acetyltransferase: CFNIH1_23035; phosphate propanoyltransferase: CFNIH1_21230.
* Propanoyl-CoA <=> (S)-Methylmalonyl-CoA. (S)-Methylmalonyl-CoA <=> Propanoyl-CoA + CO2 (R00923, EC 4.1.1.-). Catalysed by methylmalonyl-CoA decarboxylase: CFNIH1_01575.
* Propanoyl-CoA <=> 2-Methylacetoacetyl-CoA. Propanoyl-CoA + Acetyl-CoA <=> CoA + 2-Methylacetoacetyl-CoA (R00927, EC 2.3.1.16). Catalysed by acetyl-CoA acyltransferase: fadA, fadI.
* Propanoyl-CoA <=> Succinyl-CoA. Propanoyl-CoA + Succinate <=> Succinyl-CoA + Propanoate (R11773, EC 2.8.3.27). Catalysed by propionyl-CoA:succinyl-CoA transferase: CFNIH1_01580.
* 2,5-Dichloro-4-oxohex-2-enedioate <=> 2,5-Dichloro-carboxymethylenebut-2-en-4-olide. 2,5-Dichloro-carboxymethylenebut-2-en-4-olide + H2O <=> 2,5-Dichloro-4-oxohex-2-enedioate (R06835, EC 3.1.1.45). Catalysed by carboxymethylenebutenolidase: CFNIH1_03715.
* Fumarate <=> L-Aspartate. L-Aspartate <=> Fumarate + Ammonia (R00490, EC 4.3.1.1). Catalysed by aspartate ammonia-lyase: CFNIH1_07720, aspA (CFNIH1_08345).
* L-Glutamate <=> L-Glutamine. L-Glutamine + H2O <=> L-Glutamate + Ammonia (R00256, EC 3.5.1.2, 6.3.5.5). Catalysed by glutaminase: CFNIH1_13750, CFNIH1_17715; carbamoyl-phosphate synthase large subunit: carB, CFNIH1_10935; carbamoyl-phosphate synthase small subunit: CFNIH1_09870.
* 2-Oxoglutaramate <=> 2-Oxoglutarate. 2-Oxoglutaramate + H2O <=> 2-Oxoglutarate + Ammonia (R00269, EC 3.5.1.3). Catalysed by omega-amidase: CFNIH1_10825.
* L-Glutamate <=> D-Glutamate (R00260, EC 5.1.1.3). Catalysed by glutamate racemase: CFNIH1_07430.
* 2-Oxoglutarate <=> L-Glutamate. 2 L-Glutamate + NADP+ <=> L-Glutamine + 2-Oxoglutarate + NADPH + H+ (R00114, EC 1.4.1.13). Catalysed by glutamate synthase (NADPH) large chain: gltB; glutamate synthase (NADPH) small chain: CFNIH1_03310.
* L-Glutamate <=> (S)-1-Pyrroline-5-carboxylate. (S)-1-Pyrroline-5-carboxylate + NAD+ + 2 H2O <=> L-Glutamate + NADH + H+ (R00707, EC 1.2.1.88). Catalysed by RHH-type transcriptional regulator, proline utilization regulon repressor / proline dehydrogenase / delta 1-pyrroline-5-carboxylate dehydrogenase: putA.
* 2-Oxoglutarate <=> L-Glutamate. L-Glutamate + NAD+ + H2O <=> 2-Oxoglutarate + Ammonia + NADH + H+ (R00243, EC 1.4.1.3). Catalysed by glutamate dehydrogenase (NAD(P)+): CFNIH1_19640.
* Glyoxylate <=> 2-Hydroxy-3-oxopropanoate. 2 Glyoxylate <=> 2-Hydroxy-3-oxopropanoate + CO2 (R00013, EC 4.1.1.47). Catalysed by tartronate-semialdehyde synthase: CFNIH1_12680.
* 2-Hydroxy-3-oxopropanoate <=> 2-Dehydro-3-deoxy-D-glucarate. 2-Hydroxy-3-oxopropanoate + Pyruvate <=> 2-Dehydro-3-deoxy-D-glucarate (R03277, EC 4.1.2.20). Catalysed by 2-dehydro-3-deoxyglucarate aldolase: CFNIH1_02860.
* Glyoxylate <=> Glycolate. Glycolate + NADP+ <=> Glyoxylate + NADPH + H+ (R00465, EC 1.1.1.79). Catalysed by glyoxylate/hydroxypyruvate/2-ketogluconate reductase: CFNIH1_05395; glyoxylate/hydroxypyruvate reductase: ghrA.
* (4R)-4-Hydroxy-2-oxoglutarate <=> L-erythro-4-Hydroxyglutamate. L-erythro-4-Hydroxyglutamate + 2-Oxoglutarate <=> (4R)-4-Hydroxy-2-oxoglutarate + L-Glutamate (R05052, EC 2.6.1.1). Catalysed by aspartate aminotransferase: CFNIH1_14665.
* L-erythro-4-Hydroxyglutamate <=> L-1-Pyrroline-3-hydroxy-5-carboxylate. L-1-Pyrroline-3-hydroxy-5-carboxylate + NAD+ + 2 H2O <=> L-erythro-4-Hydroxyglutamate + NADH + H+ (R04444, EC 1.2.1.88). Catalysed by RHH-type transcriptional regulator, proline utilization regulon repressor / proline dehydrogenase / delta 1-pyrroline-5-carboxylate dehydrogenase: putA.
* L-erythro-4-Hydroxyglutamate <=> L-1-Pyrroline-3-hydroxy-5-carboxylate. L-1-Pyrroline-3-hydroxy-5-carboxylate + NADP+ + 2 H2O <=> L-erythro-4-Hydroxyglutamate + NADPH + H+ (R04445, EC 1.2.1.88). Catalysed by RHH-type transcriptional regulator, proline utilization regulon repressor / proline dehydrogenase / delta 1-pyrroline-5-carboxylate dehydrogenase: putA.
* L-erythro-4-Hydroxyglutamate <=> L-4-Hydroxyglutamate semialdehyde. L-erythro-4-Hydroxyglutamate + NADH + H+ <=> L-4-Hydroxyglutamate semialdehyde + NAD+ + H2O (R05051, EC 1.2.1.88). Catalysed by RHH-type transcriptional regulator, proline utilization regulon repressor / proline dehydrogenase / delta 1-pyrroline-5-carboxylate dehydrogenase: putA.
* Glycolaldehyde <=> Glycolate. Glycolaldehyde + NAD+ + H2O <=> Glycolate + NADH + H+ (R01333, EC 1.2.1.21). Catalysed by lactaldehyde dehydrogenase / glycolaldehyde dehydrogenase: CFNIH1_18360.
* Pyridoxine <=> Pyridoxine phosphate. ATP + Pyridoxine <=> ADP + Pyridoxine phosphate (R01909, EC 2.7.1.35). Catalysed by pyridoxine kinase: CFNIH1_09265, CFNIH1_17265, pdxK (CFNIH1_23530).
* Pyridoxine <=> Pyridoxine phosphate. Pyridoxine + Orthophosphate <=> Pyridoxine phosphate + H2O (R01911, EC 3.1.3.74). Catalysed by sugar-phosphatase / pyridoxal phosphatase: CFNIH1_03735.
* Hydroxypyruvate <=> 2-Hydroxy-3-oxopropanoate (R01394, EC 5.3.1.22). Catalysed by hydroxypyruvate isomerase: CFNIH1_12685.
* Glycine <=> L-2-Amino-3-oxobutanoic acid. Acetyl-CoA + Glycine <=> CoA + L-2-Amino-3-oxobutanoic acid (R00371, EC 2.3.1.29). Catalysed by glycine C-acetyltransferase: CFNIH1_05705.
* Glycine <=> L-Threonine. L-Threonine <=> Glycine + Acetaldehyde (R00751, EC 4.1.2.48). Catalysed by threonine aldolase: CFNIH1_21715.
* L-Threonine <=> L-2-Amino-3-oxobutanoic acid. L-Threonine + NAD+ <=> L-2-Amino-3-oxobutanoic acid + NADH + H+ (R01465, EC 1.1.1.103). Catalysed by threonine 3-dehydrogenase: tdh (CFNIH1_05700).
* Ammonia <=> Hydroxylamine. Ammonia + NAD+ + H2O <=> Hydroxylamine + NADH + H+ (R00143, EC 1.7.99.1). Catalysed by hydroxylamine reductase: CFNIH1_21695.
* Ammonia <=> Carbamoyl phosphate. ATP + Ammonia + HCO3- <=> ADP + Carbamoyl phosphate + H2O (R00150, EC 2.7.2.2). Catalysed by carbamate kinase: CFNIH1_01240, CFNIH1_09025, CFNIH1_12750.
* Carbamoyl phosphate + Oxamate <=> Oxalureate. Carbamoyl phosphate + Oxamate <=> Orthophosphate + Oxalureate (R02937, EC 2.1.3.5). Catalysed by oxamate carbamoyltransferase subunit AllF: CFNIH1_12735; oxamate carbamoyltransferase subunit AllG: CFNIH1_12740; oxamate carbamoyltransferase subunit AllH: CFNIH1_12745.
* L-Aspartate <=> D-Aspartate (R00491, EC 5.1.1.13). Catalysed by aspartate racemase: CFNIH1_22115.
* Pyruvate <=> (S)-Lactate. (S)-Lactate + 2 Ferricytochrome c <=> Pyruvate + 2 Ferrocytochrome c + 2 H+ (R00196, EC 1.1.2.3). Catalysed by L-lactate dehydrogenase (cytochrome): lldD (CFNIH1_05640).
* Acetate <=> Acetyl adenylate. ATP + Acetate <=> Diphosphate + Acetyl adenylate (R00316, EC 6.2.1.1). Catalysed by acetyl-CoA synthetase: CFNIH1_08015.
* Acetyl adenylate <=> Acetyl-CoA. Acetyl adenylate + CoA <=> AMP + Acetyl-CoA (R00236, EC 6.2.1.1). Catalysed by acetyl-CoA synthetase: CFNIH1_08015.
* Acetaldehyde <=> Acetate. Acetaldehyde + NADP+ + H2O <=> Acetate + NADPH + H+ (R00711, EC 1.2.1.-). Catalysed by aldehyde dehydrogenase: CFNIH1_05565.
* Methylphosphonate <=> alpha-D-Ribose 1-methylphosphonate 5-triphosphate. ATP + Methylphosphonate <=> alpha-D-Ribose 1-methylphosphonate 5-triphosphate + Adenine (R10185, EC 2.7.8.37). Catalysed by alpha-D-ribose 1-methylphosphonate 5-triphosphate synthase subunit PhnL: CFNIH1_08150; alpha-D-ribose 1-methylphosphonate 5-triphosphate synthase subunit PhnI: CFNIH1_08165; alpha-D-ribose 1-methylphosphonate 5-triphosphate synthase subunit PhnH: phnH (CFNIH1_08170); alpha-D-ribose 1-methylphosphonate 5-triphosphate synthase subunit PhnG: CFNIH1_08175.
* alpha-D-Ribose 1-methylphosphonate 5-triphosphate <=> alpha-D-Ribose 1-methylphosphonate 5-phosphate. alpha-D-Ribose 1-methylphosphonate 5-triphosphate + H2O <=> alpha-D-Ribose 1-methylphosphonate 5-phosphate + Diphosphate (R10186, EC 3.6.1.63). Catalysed by alpha-D-ribose 1-methylphosphonate 5-triphosphate diphosphatase: CFNIH1_08145.
* alpha-D-Ribose 1-methylphosphonate 5-phosphate <=> alpha-D-Ribose 1,2-cyclic phosphate 5-phosphate. alpha-D-Ribose 1-methylphosphonate 5-phosphate + S-Adenosyl-L-methionine + Reduced acceptor <=> alpha-D-Ribose 1,2-cyclic phosphate 5-phosphate + Methane + L-Methionine + 5'-Deoxyadenosine + Acceptor (R10204, EC 4.7.1.1). Catalysed by alpha-D-ribose 1-methylphosphonate 5-phosphate C-P lyase: CFNIH1_08160.
* alpha-D-Ribose 1,2-cyclic phosphate 5-phosphate <=> D-Ribose 1,5-bisphosphate. alpha-D-Ribose 1,2-cyclic phosphate 5-phosphate + H2O <=> D-Ribose 1,5-bisphosphate (R10205, EC 3.1.4.55). Catalysed by phosphoribosyl 1,2-cyclic phosphate phosphodiesterase: CFNIH1_00280, phnP (CFNIH1_08130).
* D-Ribose 1,5-bisphosphate <=> 5-Phospho-alpha-D-ribose 1-diphosphate. D-Ribose 1,5-bisphosphate + ATP <=> 5-Phospho-alpha-D-ribose 1-diphosphate + ADP (R06836, EC 2.7.4.23). Catalysed by ribose 1,5-bisphosphokinase: CFNIH1_08140.
* Methylglyoxal <=> Pyruvate. Methylglyoxal + NAD+ + H2O <=> Pyruvate + NADH + H+ (R00203, EC 1.2.1.22). Catalysed by lactaldehyde dehydrogenase / glycolaldehyde dehydrogenase: CFNIH1_18360.
* Acetyl phosphate <=> Acetate. Acetyl phosphate + H2O <=> Acetate + Orthophosphate (R00317, EC 3.6.1.7). Catalysed by acylphosphatase: CFNIH1_14885.
* Pyruvate <=> Acetyl-CoA. Acetyl-CoA + Formate <=> CoA + Pyruvate (R00212, EC 2.3.1.54). Catalysed by formate C-acetyltransferase: CFNIH1_02825, CFNIH1_14545.
* Pyruvate <=> (R)-Lactate. (R)-Lactate + NAD+ <=> Pyruvate + NADH + H+ (R00704, EC 1.1.1.28). Catalysed by D-lactate dehydrogenase (quinone): CFNIH1_21925; D-lactate dehydrogenase: CFNIH1_18405.
* Pyruvate <=> L-Cysteine. L-Cysteine + H2O <=> Hydrogen sulfide + Pyruvate + Ammonia (R00782, EC 4.4.1.13, 4.4.1.28). Catalysed by cysteine-S-conjugate beta-lyase: CFNIH1_02305, CFNIH1_09340; cysteine-S-conjugate beta-lyase: CFNIH1_11525, CFNIH1_17370; L-cysteine desulfidase: CFNIH1_12365.
* L-Cystine <=> Thiocysteine. L-Cystine + H2O <=> Pyruvate + Ammonia + Thiocysteine (R02408, EC 4.4.1.13). Catalysed by cysteine-S-conjugate beta-lyase: CFNIH1_02305, CFNIH1_09340; cysteine-S-conjugate beta-lyase: CFNIH1_11525, CFNIH1_17370.
* L-Cysteate <=> 3-Sulfopyruvate. L-Cysteate + 2-Oxoglutarate <=> 3-Sulfopyruvate + L-Glutamate (R02433, EC 2.6.1.1). Catalysed by aspartate aminotransferase: CFNIH1_14665.
* D-Alanine <=> D-Alanyl-D-alanine. ATP + 2 D-Alanine <=> ADP + Orthophosphate + D-Alanyl-D-alanine (R01150, EC 6.3.2.4). Catalysed by D-alanine-D-alanine ligase: ddl (CFNIH1_10165), CFNIH1_11965.
* Pyruvate <=> Mercaptopyruvate. Mercaptopyruvate + Thioredoxin <=> Hydrogen sulfide + Pyruvate + Thioredoxin disulfide (R03105, EC 2.8.1.2). Catalysed by thiosulfate/3-mercaptopyruvate sulfurtransferase: sseA (CFNIH1_23980).
* L-Cysteine <=> D-Cysteine (R00903, EC 5.1.1.10). Catalysed by amino-acid racemase: CFNIH1_01165.
* D-Cysteine <=> Pyruvate. D-Cysteine + H2O <=> Hydrogen sulfide + Ammonia + Pyruvate (R01874, EC 4.4.1.15). Catalysed by D-cysteine desulfhydrase: CFNIH1_20820.
* Pyruvate <=> Acetate. Pyruvate + Ubiquinone + H2O <=> Acetate + Ubiquinol + CO2 (R03145, EC 1.2.5.1). Catalysed by pyruvate dehydrogenase (quinone): CFNIH1_21710.
* 3-Sulfinylpyruvate <=> 3-Sulfino-L-alanine. 3-Sulfino-L-alanine + 2-Oxoglutarate <=> 3-Sulfinylpyruvate + L-Glutamate (R02619, EC 2.6.1.1). Catalysed by aspartate aminotransferase: CFNIH1_14665.
* L-Cysteine + [Enzyme]-cysteine <=> [Enzyme]-S-sulfanylcysteine. [Enzyme]-cysteine + L-Cysteine <=> [Enzyme]-S-sulfanylcysteine + L-Alanine (R07460, EC 2.8.1.7). Catalysed by cysteine desulfurase: CFNIH1_24030.
* Pyruvate <=> (R)-Lactate. (R)-Lactate + Quinone <=> Pyruvate + Hydroquinone (R11591, EC 1.1.5.12). Catalysed by D-lactate dehydrogenase (quinone): CFNIH1_21925.
* Mercaptopyruvate <=> L-Cysteine. L-Cysteine + 2-Oxoglutarate <=> Mercaptopyruvate + Glutamate (R00896, EC 2.6.1.1). Catalysed by aspartate aminotransferase: CFNIH1_14665.
* Methylglyoxal <=> Hydroxyacetone. Methylglyoxal + NADPH + H+ <=> Hydroxyacetone + NADP+ (R02528, EC 1.1.1.-). Catalysed by NADP-dependent alcohol dehydrogenase: CFNIH1_02320.
* Methylglyoxal <=> Hydroxyacetone. Methylglyoxal + NADH + H+ <=> Hydroxyacetone + NAD+ (R10718, EC 1.1.1.-). Catalysed by methylglyoxal reductase: CFNIH1_16105.
* Phosphoenolpyruvate <=> Pyruvate. Nucleoside triphosphate + Pyruvate <=> NDP + Phosphoenolpyruvate (R02320, EC 2.7.1.40). Catalysed by pyruvate kinase: CFNIH1_16880, CFNIH1_20430.
* Oxaloacetate <=> L-Aspartate. L-Aspartate + H2O + Oxygen <=> Oxaloacetate + Ammonia + Hydrogen peroxide (R00357, EC 1.4.3.16). Catalysed by L-aspartate oxidase: CFNIH1_24275.
* L-Threonine <=> L-Threonine O-3-phosphate. L-Threonine + ATP <=> L-Threonine O-3-phosphate + ADP (R06531, EC 2.7.1.177). Catalysed by L-threonine kinase: CFNIH1_21285.
* L-Threonine O-3-phosphate <=> D-1-Aminopropan-2-ol O-phosphate. L-Threonine O-3-phosphate <=> D-1-Aminopropan-2-ol O-phosphate + CO2 (R06530, EC 4.1.1.81). Catalysed by threonine-phosphate decarboxylase: CFNIH1_13355.
* 2-Oxoglutarate <=> Succinyl-CoA. 2-Oxoglutarate + CoA + NAD+ <=> Succinyl-CoA + CO2 + NADH + H+ (R08549, EC 1.2.1.105). Catalysed by 2-oxoglutarate dehydrogenase E1 component: CFNIH1_13700; dihydrolipoyl dehydrogenase: CFNIH1_10285; 2-oxoglutarate dehydrogenase E2 component (dihydrolipoamide succinyltransferase): CFNIH1_13705.
* D-Glutamate <=> D-Glutamine. D-Glutamine + H2O <=> D-Glutamate + Ammonia (R01579, EC 3.5.1.2). Catalysed by glutaminase: CFNIH1_13750, CFNIH1_17715.
* L-Glutamine <=> D-Glutamine (R00579, EC 5.1.1.10). Catalysed by amino-acid racemase: CFNIH1_01165.
* 4-Hydroxybutanoic acid <=> Succinate semialdehyde. 4-Hydroxybutanoic acid + NAD+ <=> Succinate semialdehyde + NADH + H+ (R01644, EC 1.1.1.61). Catalysed by 4-hydroxybutyrate dehydrogenase / sulfolactaldehyde 3-reductase: CFNIH1_06955.
* 2-Hydroxy-2,4-pentadienoate <=> 2-Hydroxy-6-oxonona-2,4-diene-1,9-dioate. 2-Hydroxy-2,4-pentadienoate + Succinate <=> 2-Hydroxy-6-oxonona-2,4-diene-1,9-dioate + H2O (R02603, EC 3.7.1.14). Catalysed by 2-hydroxy-6-oxonona-2,4-dienedioate hydrolase: CFNIH1_11840.
* 2-Methylprop-2-enoyl-CoA <=> (S)-3-Hydroxyisobutyryl-CoA. 2-Methylprop-2-enoyl-CoA + H2O <=> (S)-3-Hydroxyisobutyryl-CoA (R04224, EC 4.2.1.17). Catalysed by 3-hydroxyacyl-CoA dehydrogenase / enoyl-CoA hydratase / 3-hydroxybutyryl-CoA epimerase: fadJ; 3-hydroxyacyl-CoA dehydrogenase / enoyl-CoA hydratase / 3-hydroxybutyryl-CoA epimerase / enoyl-CoA isomerase: fadB.
* (S)-Methylmalonate semialdehyde <=> L-3-Aminoisobutanoate. L-3-Aminoisobutanoate + 2-Oxoglutarate <=> (S)-Methylmalonate semialdehyde + L-Glutamate (R04188, EC 2.6.1.22). Catalysed by 4-aminobutyrate aminotransferase / (S)-3-amino-2-methylpropionate transaminase / 5-aminovalerate transaminase: CFNIH1_00310.
* (9Z,12Z,15Z)-Octadecatrienoic acid <=> Phosphatidylcholine. Phosphatidylcholine + H2O <=> 1-Acyl-sn-glycero-3-phosphocholine + (9Z,12Z,15Z)-Octadecatrienoic acid (R07859, EC 3.1.1.4). Catalysed by phospholipase A1/A2: CFNIH1_03760.
* (9Z,12Z,15Z)-Octadecatrienoic acid <=> Phosphatidylcholine. Phosphatidylcholine + H2O <=> 2-Acyl-sn-glycero-3-phosphocholine + (9Z,12Z,15Z)-Octadecatrienoic acid (R07860, EC 3.1.1.32). Catalysed by phospholipase A1/A2: CFNIH1_03760.
* D-Phenylalanine <=> Phenylpyruvate. D-Phenylalanine + H2O + Quinone <=> Phenylpyruvate + Ammonia + Hydroquinone (R01374, EC 1.4.5.1). Catalysed by D-amino-acid dehydrogenase: CFNIH1_19735.
* 2,5-Dihydroxybenzoate <=> Maleylpyruvate. 2,5-Dihydroxybenzoate + Oxygen <=> Maleylpyruvate (R02656, EC 1.13.11.4). Catalysed by gentisate 1,2-dioxygenase: CFNIH1_21980.
* 3-Fumarylpyruvate <=> Fumarate + Pyruvate. 3-Fumarylpyruvate + H2O <=> Fumarate + Pyruvate (R01085, EC 3.7.1.20). Catalysed by fumarylpyruvate hydrolase: CFNIH1_21975.
* L-Phenylalanine <=> N-Acetyl-L-phenylalanine. Acetyl-CoA + L-Phenylalanine <=> CoA + N-Acetyl-L-phenylalanine (R00693, EC 2.3.1.53). Catalysed by L-phenylalanine/L-methionine N-acetyltransferase: CFNIH1_04840.
* L-Phenylalanine <=> 2-Phenylacetamide. L-Phenylalanine + Oxygen <=> 2-Phenylacetamide + CO2 (R00698, EC 1.11.1.21). Catalysed by catalase-peroxidase: CFNIH1_07350.
* Mandelonitrile <=> Prunasin. Prunasin + H2O <=> Mandelonitrile + D-Glucose (R02558, EC 3.2.1.21). Catalysed by beta-glucosidase: CFNIH1_21920.
* Prunasin <=> Amygdalin. Prunasin + D-Glucose <=> Amygdalin + H2O (R02985, EC 3.2.1.21). Catalysed by beta-glucosidase: CFNIH1_21920.
* Quercetin <=> Isoquercitrin. Isoquercitrin + H2O <=> Quercetin + beta-D-Glucose (R13065, EC 3.2.1.21). Catalysed by beta-glucosidase: CFNIH1_21920.
* 4-Coumaryl alcohol <=> p-Hydroxyphenyl lignin (R04007, EC 1.11.1.21). Catalysed by catalase-peroxidase: CFNIH1_07350.
* Coniferyl alcohol <=> Guaiacyl lignin (R02596, EC 1.11.1.21). Catalysed by catalase-peroxidase: CFNIH1_07350.
* Sinapyl alcohol <=> Syringyl lignin (R03919, EC 1.11.1.21). Catalysed by catalase-peroxidase: CFNIH1_07350.
* Itaconate <=> Itaconyl-CoA. ATP + Itaconate + CoA <=> ADP + Orthophosphate + Itaconyl-CoA (R02404, EC 6.2.1.5). Catalysed by succinyl-CoA synthetase alpha subunit: CFNIH1_13715; succinyl-CoA synthetase beta subunit: sucC.
* Glycerone phosphate <=> Methylglyoxal. Glycerone phosphate <=> Methylglyoxal + Orthophosphate (R01016, EC 4.2.3.3). Catalysed by methylglyoxal synthase: mgsA (CFNIH1_14850).
* D-Ribulose 5-phosphate <=> D-Ribulose. ATP + D-Ribulose <=> ADP + D-Ribulose 5-phosphate (R01526, EC 2.7.1.16, 2.7.1.47). Catalysed by L-ribulokinase: CFNIH1_10025; D-ribulokinase: CFNIH1_00950, CFNIH1_24080.
* GTP <=> GMP. GTP + H2O <=> GMP + Diphosphate (R00426, EC 3.6.1.9). Catalysed by nucleoside triphosphate diphosphatase: mazG.
* GTP <=> Guanosine 3'-diphosphate 5'-triphosphate. ATP + GTP <=> AMP + Guanosine 3'-diphosphate 5'-triphosphate (R00429, EC 2.7.6.5). Catalysed by GTP pyrophosphokinase: relA (CFNIH1_00850); GTP diphosphokinase / guanosine-3',5'-bis(diphosphate) 3'-diphosphatase: CFNIH1_05905.
* Guanosine 3'-diphosphate 5'-triphosphate <=> Guanosine 3',5'-bis(diphosphate). Guanosine 3'-diphosphate 5'-triphosphate + H2O <=> Guanosine 3',5'-bis(diphosphate) + Orthophosphate (R03409, EC 3.6.1.11, 3.6.1.40). Catalysed by exopolyphosphatase / guanosine-5'-triphosphate,3'-diphosphate pyrophosphatase: CFNIH1_03945, CFNIH1_23875.
* Guanosine 3',5'-bis(diphosphate) <=> GDP. Guanosine 3',5'-bis(diphosphate) + H2O <=> GDP + Diphosphate (R00336, EC 3.1.7.2). Catalysed by GTP diphosphokinase / guanosine-3',5'-bis(diphosphate) 3'-diphosphatase: CFNIH1_05905.
* GDP <=> GTP. GTP + Pyruvate <=> GDP + Phosphoenolpyruvate (R00430, EC 2.7.1.40). Catalysed by pyruvate kinase: CFNIH1_16880, CFNIH1_20430.
* GTP <=> 3',5'-Cyclic GMP. GTP <=> 3',5'-Cyclic GMP + Diphosphate (R00434, EC 4.6.1.1). Catalysed by adenylate cyclase, class 1: cyaA (CFNIH1_03815).
* GMP <=> Guanosine. ATP + Guanosine <=> ADP + GMP (R01228, EC 2.7.1.73). Catalysed by inosine kinase: CFNIH1_12545.
* Guanine <=> GMP. GMP + Diphosphate <=> Guanine + 5-Phospho-alpha-D-ribose 1-diphosphate (R01229, EC 2.4.2.22, 2.4.2.8). Catalysed by hypoxanthine phosphoribosyltransferase: CFNIH1_10355; xanthine phosphoribosyltransferase: CFNIH1_11105.
* Xanthine <=> Xanthosine 5'-phosphate. Xanthosine 5'-phosphate + Diphosphate <=> Xanthine + 5-Phospho-alpha-D-ribose 1-diphosphate (R02142, EC 2.4.2.22, 2.4.2.8). Catalysed by hypoxanthine phosphoribosyltransferase: CFNIH1_10355; xanthine phosphoribosyltransferase: CFNIH1_11105.
* Xanthosine 5'-phosphate <=> Xanthosine. Xanthosine 5'-phosphate + H2O <=> Xanthosine + Orthophosphate (R02719, EC 3.1.3.5). Catalysed by 5'-nucleotidase: CFNIH1_13480; 5'/3'-nucleotidase: surE; 5'-nucleotidase / UDP-sugar diphosphatase: ushA.
* Xanthosine <=> Xanthine. Xanthosine + Orthophosphate <=> Xanthine + alpha-D-Ribose 1-phosphate (R02297, EC 2.4.2.1). Catalysed by purine-nucleoside phosphorylase: CFNIH1_23470; purine-nucleoside phosphorylase: deoD; purine/pyrimidine-nucleoside phosphorylase: CFNIH1_12020.
* dGTP <=> dGMP. dGTP + H2O <=> dGMP + Diphosphate (R01855, EC 3.6.1.-). Catalysed by XTP/dITP diphosphohydrolase: CFNIH1_01745.
* dGTP <=> Deoxyguanosine. dGTP + H2O <=> Deoxyguanosine + Triphosphate (R01856, EC 3.1.5.1). Catalysed by dGTPase: dgt (CFNIH1_10490).
* Deoxyguanosine <=> dGMP. dGMP + H2O <=> Deoxyguanosine + Orthophosphate (R01968, EC 3.1.3.5, 3.1.3.89). Catalysed by 5'-nucleotidase: CFNIH1_13480; 5'/3'-nucleotidase: surE; 5'-nucleotidase: CFNIH1_22515; 5'-deoxynucleotidase: CFNIH1_23000; 5'-nucleotidase / UDP-sugar diphosphatase: ushA.
* Deoxyguanosine <=> Guanine. Deoxyguanosine + Orthophosphate <=> Guanine + 2-Deoxy-D-ribose 1-phosphate (R01969, EC 2.4.2.1). Catalysed by purine-nucleoside phosphorylase: CFNIH1_23470; purine-nucleoside phosphorylase: deoD.
* GTP <=> dGTP. GTP + Formate <=> dGTP + CO2 + H2O (R11633, EC 1.1.98.6). Catalysed by ribonucleoside-triphosphate reductase (formate): CFNIH1_08950.
* Dihydrofolate <=> Folate. Dihydrofolate + NAD+ <=> Folate + NADH + H+ (R02235, EC 1.5.1.3). Catalysed by dihydrofolate reductase: folA; dihydrofolate reductase (trimethoprim resistance protein): CFNIH1_25090; dihydrofolate reductase (trimethoprim resistance protein): CFNIH1_06135.
* Folate <=> Tetrahydrofolate. Tetrahydrofolate + 2 NAD+ <=> Folate + 2 NADH + 2 H+ (R00937, EC 1.5.1.3). Catalysed by dihydrofolate reductase: folA; dihydrofolate reductase (trimethoprim resistance protein): CFNIH1_25090; dihydrofolate reductase (trimethoprim resistance protein): CFNIH1_06135.
* Tetrahydrofolate <=> 10-Formyltetrahydrofolate. 10-Formyltetrahydrofolate + H2O <=> Formate + Tetrahydrofolate (R00944, EC 3.5.1.10). Catalysed by formyltetrahydrofolate deformylase: CFNIH1_19410.
* Folinic acid <=> 5,10-Methenyltetrahydrofolate. ATP + Folinic acid + H+ <=> ADP + Orthophosphate + 5,10-Methenyltetrahydrofolate (R02301, EC 6.3.3.2). Catalysed by 5-formyltetrahydrofolate cyclo-ligase: CFNIH1_01545.
* Tetrahydrofolate <=> 10-Formyltetrahydrofolate. L-Methionyl-tRNA + 10-Formyltetrahydrofolate <=> Tetrahydrofolate + N-Formylmethionyl-tRNA (R03940, EC 2.1.2.9). Catalysed by methionyl-tRNA formyltransferase: fmt (CFNIH1_04110).
* Tetrahydrofolate <=> 5,10-Methenyltetrahydrofolate. 5'-Phosphoribosylglycinamide + 5,10-Methenyltetrahydrofolate + H2O <=> 5'-Phosphoribosyl-N-formylglycinamide + Tetrahydrofolate (R04326, EC 2.1.2.2). Catalysed by phosphoribosylglycinamide formyltransferase 1: purN.
* Folate <=> Tetrahydrofolate. Tetrahydrofolate + 2 NADP+ <=> Folate + 2 NADPH + 2 H+ (R00940, EC 1.5.1.3). Catalysed by dihydrofolate reductase: folA; dihydrofolate reductase (trimethoprim resistance protein): CFNIH1_25090; dihydrofolate reductase (trimethoprim resistance protein): CFNIH1_06135.
* Dihydrofolate <=> Folate. Dihydrofolate + NADP+ <=> Folate + NADPH + H+ (R02236, EC 1.5.1.3). Catalysed by dihydrofolate reductase: folA; dihydrofolate reductase (trimethoprim resistance protein): CFNIH1_25090; dihydrofolate reductase (trimethoprim resistance protein): CFNIH1_06135.
* Hydrogen sulfide <=> Thiosulfate. Thiosulfate + Menaquinol <=> Sulfite + Hydrogen sulfide + Menaquinone (R10149, EC 1.8.5.5). Catalysed by thiosulfate reductase / polysulfide reductase chain A: CFNIH1_21320; thiosulfate reductase electron transport protein: CFNIH1_21315; thiosulfate reductase cytochrome b subunit: CFNIH1_16950, CFNIH1_21310.
* Thiosulfate <=> Sulfite. Thiosulfate + Cyanide ion <=> Sulfite + Thiocyanate (R01931, EC 2.8.1.1). Catalysed by thiosulfate/3-mercaptopyruvate sulfurtransferase: sseA; thiosulfate sulfurtransferase: glpE (CFNIH1_04765); thiosulfate sulfurtransferase: CFNIH1_18630.

Name of this pathway: Metabolic pathways - Citrobacter freundii CFNIH1
KEGG pathway cfd01100
